One subsystem of Lactobacillus amylophilus DSM 20533 = JCM 1125 (Tjmoutinho/Lactobacillus), a genome-scale metabolic model of Amylolactobacillus amylophilus DSM 20533 = JCM 1125: 20 reactions and 22 genes.
The model file names no subsystems; reactions are grouped by the subsystem or pathway that their identifiers have in BiGG, VMH, KEGG or MetaCyc, so a group may be only a fragment of its pathway.

reaction | equation | compartment | EC | gene rule | PMID
ITP:oxaloacetate carboxy-lyase (adding ITP; phosphoenolpyruvate-forming) | Oxaloacetate + ITP <=> CO2 + Phosphoenolpyruvate + IDP | cytosol | 4.1.1.32 | 1423721_._7_._peg_._554 | -
ATP:pyruvate 2-O-phosphotransferase | ATP + Pyruvate <=> ADP + Phosphoenolpyruvate + H+ | cytosol | 2.7.1.40 | 1423721_._7_._peg_._1569 | -
2-phospho-D-glycerate hydro-lyase (phosphoenolpyruvate-forming) | 2-Phospho-D-glycerate <=> H2O + Phosphoenolpyruvate | cytosol | 4.2.1.11 | 1423721_._7_._peg_._1365 | -
Salicin 6-phosphate glucohydrolase | H2O + Salicin-6P => beta-D-Glucose 6-phosphate + Saligenin | cytosol | 3.2.1.86 | (1423721_._7_._peg_._518 or 1423721_._7_._peg_._533 or 1423721_._7_._peg_._534 or 1423721_._7_._peg_._535 or 1423721_._7_._peg_._537) or (1423721_._7_._peg_._518 or 1423721_._7_._peg_._533 or 1423721_._7_._peg_._534 or 1423721_._7_._peg_._535 or 1423721_._7_._peg_._537) | -
beta-D-Glucose 6-phosphate ketol-isomerase | beta-D-Glucose 6-phosphate <=> D-fructose-6-phosphate | cytosol | 5.3.1.9 | 1423721_._7_._peg_._1448 | -
ATP:beta-D-glucose 6-phosphotransferase | ATP + beta-D-Glucose <=> ADP + H+ + beta-D-Glucose 6-phosphate | cytosol | 2.7.1.1, 2.7.1.2 | 1423721_._7_._peg_._176 | -
alpha-D-Glucose 6-phosphate ketol-isomerase | D-glucose-6-phosphate <=> beta-D-Glucose 6-phosphate | cytosol | 5.1.3.15, 5.3.1.9 | 1423721_._7_._peg_._1448 | -
D-Glyceraldehyde-3-phosphate:NAD+ oxidoreductase(phosphorylating) | NAD + Phosphate + Glyceraldehyde3-phosphate <=> NADH + H+ + 1,3-Bisphospho-D-glycerate | cytosol | 1.2.1.12, 1.2.1.59 | 1423721_._7_._peg_._1362 | -
ATP:3-phospho-D-glycerate 1-phosphotransferase | ATP + 3-Phosphoglycerate <=> ADP + 1,3-Bisphospho-D-glycerate | cytosol | 2.7.2.3 | 1423721_._7_._peg_._1363 | -
3-phospho-D-glycerate 1,2-phosphomutase | H+ + 1,3-Bisphospho-D-glycerate <=> DPG | cytosol | 5.4.2.1, 5.4.2.4 | 1423721_._7_._peg_._1347 | -
GTP:oxaloacetate carboxy-lyase (adding GTP;phosphoenolpyruvate-forming) | Oxaloacetate + GTP => CO2 + GDP + Phosphoenolpyruvate | cytosol | 4.1.1.32 | 1423721_._7_._peg_._554 | -
(S)-Lactate:NAD+ oxidoreductase | NAD + L-Lactate <=> NADH + Pyruvate + H+ | cytosol | 1.1.1.27 | 1423721_._7_._peg_._495 or 1423721_._7_._peg_._495 | -
pyruvate:thiamin diphosphate acetaldehydetransferase (decarboxylating) | Pyruvate + TPP + H+ => CO2 + 2-Hydroxyethyl-ThPP | cytosol | 1.2.4.1, 2.2.1.6, 4.1.1.1 | 1423721_._7_._peg_._1530 and 1423721_._7_._peg_._1531 | -
2-(alpha-Hydroxyethyl)thiamine diphosphate:lipoamide | Lipoamide + 2-Hydroxyethyl-ThPP <=> TPP + S-Acetyldihydrolipoamide | cytosol | 1.2.4.1 | 1423721_._7_._peg_._1530 and 1423721_._7_._peg_._1531 | -
acetyl-CoA:enzyme N6-(dihydrolipoyl)lysine S-acetyltransferase | Acetyl-CoA + Dihydrolipoamide <=> CoA + S-Acetyldihydrolipoamide | cytosol | 2.3.1.12 | 1423721_._7_._peg_._1532 | -
D-glyceraldehyde-3-phosphate aldose-ketose-isomerase | Glyceraldehyde3-phosphate <=> Glycerone-phosphate | cytosol | 5.3.1.1 | 1423721_._7_._peg_._1364 | -
Arbutin 6-phosphate glucohydrolase | H2O + Arbutin-6P => Quinol + beta-D-Glucose 6-phosphate | cytosol | 3.2.1.86 | (1423721_._7_._peg_._518 or 1423721_._7_._peg_._533 or 1423721_._7_._peg_._534 or 1423721_._7_._peg_._535 or 1423721_._7_._peg_._537) or (1423721_._7_._peg_._518 or 1423721_._7_._peg_._533 or 1423721_._7_._peg_._534 or 1423721_._7_._peg_._535 or 1423721_._7_._peg_._537) | -
2-Phospho-D-glycerate 2,3-phosphomutase | 2-Phospho-D-glycerate <=> 3-Phosphoglycerate | cytosol | 5.4.2.1, 5.4.2.11, 5.4.2.12 | 1423721_._7_._peg_._582 or 1423721_._7_._peg_._843 | -
Ethanol:NAD+ oxidoreductase | NAD + Ethanol <=> NADH + H+ + Acetaldehyde | cytosol | 1.1.1.1, 1.1.1.71 | 1423721_._7_._peg_._57 or 1423721_._7_._peg_._57 | -
alpha-D-Glucose 1-phosphate 1,6-phosphomutase | Glucose-1-phosphate <=> D-glucose-6-phosphate | cytosol | 5.4.2.2, 5.4.2.5 | 1423721_._7_._peg_._871 | -

Subsystem: Glycolysis / Gluconeogenesis